One subsystem of SGB_006 (petemeng/metagenomics-best-practices), a genome-scale metabolic model of an organism or community that the file does not name: 5 reactions and 3 genes.

1. ATP:nicotinamide-nucleotide adenylyltransferase, EC 2.7.7.18
   ATP + Nicotinamide ribonucleotide ⇌ PPi + NAD  (cytosol)
   Genes: SGB_006__k141_3439_6

2. glycerone phosphate:iminosuccinate alkyltransferase (cyclizing), EC 2.5.1.72
   Iminoaspartate + Glycerone-phosphate → 2 H2O + Phosphate + Quinolinate  (cytosol)
   Genes: SGB_006__k141_50291_3

3. Nicotinate-nucleotide:pyrophosphate phosphoribosyltransferase (carboxylating), EC 2.4.2.19
   H+ + PRPP + Quinolinate → PPi + CO2 + Nicotinate ribonucleotide  (cytosol)

4. ATP:nicotinamide-nucleotide adenylyltransferase, EC 2.7.7.18
   ATP + Nicotinate ribonucleotide ⇌ PPi + Deamido-NAD  (cytosol)
   Genes: SGB_006__k141_3439_6

5. deamido-NAD+:ammonia ligase (AMP-forming), EC 6.3.1.5
   ATP + NH3 + Deamido-NAD → PPi + 2 H+ + NAD + AMP  (cytosol)
   Genes: SGB_006__k141_50329_3

Subsystem: NAD de novo biosynthesis III